One subsystem of 817.0 (lanl/friendlyNets), a genome-scale metabolic model of Bacteroides fragilis: 18 reactions and 17 genes.
The model file names no subsystems; reactions are grouped by the subsystem or pathway that their identifiers have in BiGG, VMH, KEGG or MetaCyc, so a group may be only a fragment of its pathway.

1. ATP:shikimate 3-phosphotransferase, EC 2.7.1.71
   Shikimate + ATP → 3-phosphoshikimate + ADP + H+  (cytosol)
   Genes: WP_005783866.1

2. Phosphoenolpyruvate:3-phosphoshikimate 5-O-(1-carboxyvinyl)-transferase, EC 2.5.1.19
   Phosphoenolpyruvate + 3-phosphoshikimate ⇌ Phosphate + 5-O--1-Carboxyvinyl-3-phosphoshikimate  (cytosol)
   Genes: WP_234079972.1

3. 5-O-(1-Carboxyvinyl)-3-phosphoshikimate phosphate-lyase (chorismate-forming), EC 4.2.3.5
   5-O--1-Carboxyvinyl-3-phosphoshikimate → Phosphate + Chorismate  (cytosol)
   Genes: WP_005802245.1

4. Chorismate pyruvate-lyase (amino-accepting), EC 4.1.3.27
   Chorismate + L-Glutamine → Anthranilate + Pyruvate + L-Glutamate + H+  (cytosol)
   Genes: WP_005788280.1 and WP_005792933.1

5. N-(5-Phospho-D-ribosyl)anthranilate:pyrophosphate phosphoribosyl-transferase, EC 2.4.2.18
   Anthranilate + PRPP → PPi + H+ + N-5-phosphoribosyl-anthranilate  (cytosol)
   Genes: WP_234080232.1

6. N-(5-Phospho-beta-D-ribosyl)anthranilate ketol-isomerase, EC 5.3.1.24
   N-5-phosphoribosyl-anthranilate ⇌ 1-(2-carboxyphenylamino)-1-deoxyribulose 5-phosphate  (cytosol)
   Genes: WP_008769019.1

7. 1-(2-Carboxyphenylamino)-1-deoxy-D-ribulose-5-phosphate carboxy-lyase(cyclizing), EC 4.1.1.48
   H+ + 1-(2-carboxyphenylamino)-1-deoxyribulose 5-phosphate → H2O + CO2 + Indoleglycerol phosphate  (cytosol)
   Genes: WP_234080233.1

8. (1S,2R)-1-C-(indol-3-yl)glycerol 3-phosphate D-glyceraldehyde-3-phosphate-lyase, EC 4.1.2.8, 4.2.1.20
   Indoleglycerol phosphate ⇌ Glyceraldehyde3-phosphate + indol  (cytosol)
   Genes: WP_005788278.1 and WP_009292469.1

9. L-serine hydro-lyase (adding indole; L-tryptophan-forming), EC 4.2.1.122, 4.2.1.20
   L-Serine + indol → L-Tryptophan + H2O  (cytosol)
   Genes: WP_005788278.1 and WP_009292469.1

10. Chorismate pyruvatemutase, EC 5.4.99.5
   Chorismate → Prephenate  (cytosol)
   Genes: WP_010993542.1 or WP_005791103.1

11. Prephenate:NAD+ oxidoreductase(decarboxylating), EC 1.3.1.12
   Prephenate + NAD → p-hydroxyphenylpyruvate + NADH + CO2  (cytosol)
   Genes: WP_005791104.1 or WP_234079972.1

12. Prephenate:NADP+ oxidoreductase(decarboxylating), EC 1.3.1.13
   NADP + Prephenate → NADPH + CO2 + p-hydroxyphenylpyruvate  (cytosol)
   Genes: WP_005791104.1

13. prephenate hydro-lyase (decarboxylating; phenylpyruvate-forming), EC 4.2.1.51, 4.2.1.91
   H+ + Prephenate → Phenylpyruvate + H2O + CO2  (cytosol)
   Genes: WP_010993542.1 or WP_005791103.1

14. chorismate pyruvate-lyase (amino-accepting; anthranilate-forming), EC 4.1.3.27
   NH3 + Chorismate → H2O + Pyruvate + H+ + Anthranilate  (cytosol)
   Genes: WP_005788280.1 and WP_005792933.1

15. Shikimate:NADP+ 3-oxidoreductase, EC 1.1.1.25, 1.1.1.282
   NADP + Shikimate ⇌ 3-Dehydroshikimate + NADPH + H+  (cytosol)
   Genes: WP_080696146.1 or WP_005785149.1

16. Phosphoenolpyruvate:D-erythrose-4-phosphate C-(1-carboxyvinyl)transferase (phosphate hydrolysing, 2-carboxy-2-oxoethyl-forming), EC 2.5.1.54, 4.1.2.15
   H2O + Phosphoenolpyruvate + D-Erythrose4-phosphate → Phosphate + DAHP  (cytosol)
   Genes: WP_005791103.1

17. 2-Dehydro-3-deoxy-D-arabino-heptonate 7-phosphate phosphate-lyase (cyclyzing), EC 4.2.3.4
   DAHP → 5-Dehydroquinate + Phosphate  (cytosol)
   Genes: WP_005784805.1

18. 3-Dehydroquinate hydro-lyase, EC 4.2.1.10
   5-Dehydroquinate → H2O + 3-Dehydroshikimate  (cytosol)
   Genes: WP_005791941.1

Genes: WP_005788278.1, WP_009292469.1, WP_005783866.1, WP_005791104.1, WP_234079972.1, WP_005784805.1, WP_005788280.1, WP_005792933.1, WP_010993542.1, WP_005791103.1, WP_080696146.1, WP_005785149.1, WP_005802245.1, WP_008769019.1, WP_234080232.1, WP_005791941.1, WP_234080233.1

Subsystem: Phenylalanine, tyrosine and tryptophan biosynthesis